Transport, nucleus in an organism or community that the file does not name
Subsystem of iRC1080_updated (Total-RD/BioModTool), a genome-scale metabolic model of an organism or community that the file does not name. It holds 15 reactions and 2 genes.

reaction | equation | compartment | EC | gene rule | PMID
2DHPtn: 2-Dehydropantoate transport, nucleus | 2-Dehydropantoate [cytosol] ⇌ 2-Dehydropantoate [nucleus] | several | - | - | -
AHCYStn: S-Adenosylhomocysteine transport, nucleus | S-Adenosyl-L-homocysteine [cytosol] ⇌ S-Adenosyl-L-homocysteine [nucleus] | several | - | - | -
AMETtn: S-Adenosyl-L-methionine transport, nucleus | S-Adenosyl-L-methionine [cytosol] ⇌ S-Adenosyl-L-methionine [nucleus] | several | - | - | -
AMPtn: AMP transport, nucleus | AMP [cytosol] ⇌ AMP [nucleus] | several | - | - | -
APStn: adenosine 5'-phosphosulfate transport, nucleus | Adenosine 5'-phosphosulfate [cytosol] ⇌ Adenosine 5'-phosphosulfate [nucleus] | several | - | - | -
GMPtn: GMP transport, nucleus | GMP [cytosol] ⇌ GMP [nucleus] + H+ [nucleus] | several | - | - | -
H2O2tn: hydrogen peroxide transport via diffusion, nucleus | Hydrogen peroxide [cytosol] ⇌ Hydrogen peroxide [nucleus] | several | - | - | -
H2Otn: water transport via diffusion, nucleus | H2O [cytosol] ⇌ H2O [nucleus] | several | - | - | -
NADtn: NAD transport, nucleus | Nicotinamide adenine dinucleotide [nucleus] → Nicotinamide adenine dinucleotide [cytosol] | several | - | - | -
NH4tn: Ammonium transporter, nucleus | Ammonium [cytosol] ⇌ Ammonium [nucleus] | several | - | - | -
O2tnr: O2 transport (diffusion), nucleus | O2 [cytosol] ⇌ O2 [nucleus] | several | - | - | -
PItn: phosphate transport, nuclear | Phosphate [cytosol] ⇌ Phosphate [nucleus] | several | - | CRv4_Au5.s3.g10596.t1 | -
SO4tn: sulfate transport, nucleus | Sulfate [cytosol] ⇌ Sulfate [nucleus] | several | - | - | -
UDPGtni: UDP-glucose ABC transporter, nuclear | ATP [cytosol] + H2O [cytosol] + UDP-glucose [cytosol] → ADP [cytosol] + H+ [cytosol] + Phosphate [cytosol] + UDP-glucose [nucleus] | several | - | CRv4_Au5.s16.g6512.t1 | -
UDPtn: udp intracellular transport, nucleus | UDP [cytosol] ⇌ UDP [nucleus] | several | - | - | -